Achromobacter xylosoxidans JMCD_G1434 (cristalzucsd/Achromobacter_xylosoxidans): Transport, Inner Membrane (part 2 of 2)
Organism: Achromobacter xylosoxidans
256 reactions and 202 genes.
The model file names no subsystems; reactions are grouped by the subsystem or pathway that their identifiers have in BiGG, VMH, KEGG or MetaCyc, so a group may be only a fragment of its pathway.

128. D-glucosamine transport via PEP:Pyr PTS (periplasm)
   Phosphoenolpyruvate [cytoplasm] + D-Glucosamine [periplasm] → D-Glucosamine 6-phosphate [cytoplasm] + Pyruvate [cytoplasm]
   Genes: fig|222.468.peg.7640
   MetaNetX MNXR100034

129. KDO(2)-lipid IV A transport via ABC system (periplasm)
   ATP [cytoplasm] + H2O [cytoplasm] + KDO(2)-lipid IV(A) [cytoplasm] → H+ [cytoplasm] + ADP [cytoplasm] + Phosphate [cytoplasm] + KDO(2)-lipid IV(A) [periplasm]
   Genes: fig|222.468.peg.7359
   Rhea 35248, 35249; MetaNetX MNXR100899

130. Phosphatidylethanolamine transport via ABC system (n-C14:1, periplasm)
   ATP [cytoplasm] + Phosphatidylethanolamine (ditetradec-7-enoyl, n-C14:1) [cytoplasm] + H2O [cytoplasm] → H+ [cytoplasm] + ADP [cytoplasm] + Phosphate [cytoplasm] + Phosphatidylethanolamine (ditetradec-7-enoyl, n-C14:1) [periplasm]
   Genes: fig|222.468.peg.7359
   MetaNetX MNXR102443

131. Phosphatidylethanolamine transport via ABC system (n-C16:0, periplasm)
   ATP [cytoplasm] + Phosphatidylethanolamine (dihexadecanoyl, n-C16:0) [cytoplasm] + H2O [cytoplasm] → H+ [cytoplasm] + ADP [cytoplasm] + Phosphate [cytoplasm] + Phosphatidylethanolamine (dihexadecanoyl, n-C16:0) [periplasm]
   Genes: fig|222.468.peg.7359
   MetaNetX MNXR102444

132. Phosphatidylethanolamine transport via ABC system (n-C16:1, periplasm)
   ATP [cytoplasm] + H2O [cytoplasm] + Phosphatidylethanolamine (dihexadec-9enoyl, n-C16:1) [cytoplasm] → H+ [cytoplasm] + ADP [cytoplasm] + Phosphate [cytoplasm] + Phosphatidylethanolamine (dihexadec-9enoyl, n-C16:1) [periplasm]
   Genes: fig|222.468.peg.7359
   MetaNetX MNXR102445

133. Phosphatidylglycerol transport via ABC system (n-C14:0, periplasm)
   ATP [cytoplasm] + H2O [cytoplasm] + Phosphatidylglycerol (ditetradecanoyl, n-C14:0) [cytoplasm] → H+ [cytoplasm] + ADP [cytoplasm] + Phosphate [cytoplasm] + Phosphatidylglycerol (ditetradecanoyl, n-C14:0) [periplasm]
   Genes: fig|222.468.peg.7359
   MetaNetX MNXR102517

134. Phosphatidylglycerol transport via ABC system (n-C14:1, periplasm)
   ATP [cytoplasm] + H2O [cytoplasm] + Phosphatidylglycerol (ditetradec-7-enoyl, n-C14:1) [cytoplasm] → H+ [cytoplasm] + Phosphatidylglycerol (ditetradec-7-enoyl, n-C14:1) [periplasm] + ADP [cytoplasm] + Phosphate [cytoplasm]
   Genes: fig|222.468.peg.7359
   MetaNetX MNXR102518

135. Phosphatidylglycerol transport via ABC system (n-C18:0, periplasm)
   ATP [cytoplasm] + Phosphatidylglycerol (dioctadecanoyl, n-C18:0) [cytoplasm] + H2O [cytoplasm] → H+ [cytoplasm] + ADP [cytoplasm] + Phosphate [cytoplasm] + Phosphatidylglycerol (dioctadecanoyl, n-C18:0) [periplasm]
   Genes: fig|222.468.peg.7359
   MetaNetX MNXR102521

136. Phosphatidylglycerol transport via ABC system (n-C18:1, periplasm)
   ATP [cytoplasm] + H2O [cytoplasm] + Phosphatidylglycerol (dioctadec-11-enoyl, n-C18:1) [cytoplasm] → H+ [cytoplasm] + ADP [cytoplasm] + Phosphate [cytoplasm] + Phosphatidylglycerol (dioctadec-11-enoyl, n-C18:1) [periplasm]
   Genes: fig|222.468.peg.7359
   MetaNetX MNXR102524

137. Phosphatidylglycerophosphate transport via ABC system (n-C14:1, periplasm)
   Phosphatidylglycerophosphate (ditetradec-7-enoyl, n-C14:1) [cytoplasm] + ATP [cytoplasm] + H2O [cytoplasm] → H+ [cytoplasm] + ADP [cytoplasm] + Phosphate [cytoplasm] + Phosphatidylglycerophosphate (ditetradec-7-enoyl, n-C14:1) [periplasm]
   Genes: fig|222.468.peg.7359
   MetaNetX MNXR102552

138. Phosphatidylglycerophosphate transport via ABC system (n-C16:0, periplasm)
   ATP [cytoplasm] + Phosphatidylglycerophosphate (dihexadecanoyl, n-C16:0) [cytoplasm] + H2O [cytoplasm] → H+ [cytoplasm] + Phosphatidylglycerophosphate (dihexadecanoyl, n-C16:0) [periplasm] + ADP [cytoplasm] + Phosphate [cytoplasm]
   Genes: fig|222.468.peg.7359
   MetaNetX MNXR102553

139. Phosphatidylglycerophosphate transport via ABC system (n-C18:0, periplasm)
   ATP [cytoplasm] + H2O [cytoplasm] + Phosphatidylglycerophosphate (dioctadecanoyl, n-C18:0) [cytoplasm] → H+ [cytoplasm] + ADP [cytoplasm] + Phosphate [cytoplasm] + Phosphatidylglycerophosphate (dioctadecanoyl, n-C18:0) [periplasm]
   Genes: fig|222.468.peg.3853
   MetaNetX MNXR102555

140. Phosphatidate transport via ABC system (n-C14:0, periplasm)
   1,2-ditetradecanoyl-sn-glycerol 3-phosphate [cytoplasm] + ATP [cytoplasm] + H2O [cytoplasm] → H+ [cytoplasm] + ADP [cytoplasm] + Phosphate [cytoplasm] + 1,2-ditetradecanoyl-sn-glycerol 3-phosphate [periplasm]
   Genes: fig|222.468.peg.7359
   MetaNetX MNXR102305

141. Phosphatidylglycerol transport via ABC system (n-C12:0, periplasm)
   Phosphatidylglycerol (didodecanoyl, n-C12:0) [cytoplasm] + ATP [cytoplasm] + H2O [cytoplasm] → H+ [cytoplasm] + ADP [cytoplasm] + Phosphate [cytoplasm] + Phosphatidylglycerol (didodecanoyl, n-C12:0) [periplasm]
   Genes: fig|222.468.peg.7359
   MetaNetX MNXR102516

142. Phosphatidylethanolamine transport via ABC system (n-C14:0, periplasm)
   ATP [cytoplasm] + H2O [cytoplasm] + Phosphatidylethanolamine (ditetradecanoyl, n-C14:0) [cytoplasm] → H+ [cytoplasm] + Phosphatidylethanolamine (ditetradecanoyl, n-C14:0) [periplasm] + ADP [cytoplasm] + Phosphate [cytoplasm]
   Genes: fig|222.468.peg.7359
   MetaNetX MNXR102442

143. Phosphatidate transport via ABC system (n-C14:1, periplasm)
   1,2-ditetradec-7-enoyl-sn-glycerol 3-phosphate [cytoplasm] + ATP [cytoplasm] + H2O [cytoplasm] → H+ [cytoplasm] + ADP [cytoplasm] + Phosphate [cytoplasm] + 1,2-ditetradec-7-enoyl-sn-glycerol 3-phosphate [periplasm]
   Genes: fig|222.468.peg.7359
   MetaNetX MNXR102306

144. Phosphatidate transport via ABC system (n-C16:1, periplasm)
   ATP [cytoplasm] + 1,2-dihexadec-9-enoyl-sn-glycerol 3-phosphate [cytoplasm] + H2O [cytoplasm] → H+ [cytoplasm] + ADP [cytoplasm] + Phosphate [cytoplasm] + 1,2-dihexadec-9-enoyl-sn-glycerol 3-phosphate [periplasm]
   Genes: fig|222.468.peg.7359
   MetaNetX MNXR102308

145. Phosphatidate transport via ABC system (n-C18:0, periplasm)
   ATP [cytoplasm] + H2O [cytoplasm] + 1,2-dioctadecanoyl-sn-glycerol 3-phosphate [cytoplasm] → H+ [cytoplasm] + ADP [cytoplasm] + Phosphate [cytoplasm] + 1,2-dioctadecanoyl-sn-glycerol 3-phosphate [periplasm]
   Genes: fig|222.468.peg.7359
   MetaNetX MNXR102309

146. Phosphatidylethanolamine transport via ABC system (n-C12:0, periplasm)
   ATP [cytoplasm] + Phosphatidylethanolamine (didodecanoyl, n-C12:0) [cytoplasm] + H2O [cytoplasm] → H+ [cytoplasm] + Phosphatidylethanolamine (didodecanoyl, n-C12:0) [periplasm] + ADP [cytoplasm] + Phosphate [cytoplasm]
   Genes: fig|222.468.peg.7359
   MetaNetX MNXR102441

147. Phosphatidylethanolamine transport via ABC system (n-C18:0, periplasm)
   ATP [cytoplasm] + H2O [cytoplasm] + Phosphatidylethanolamine (dioctadecanoyl, n-C18:0) [cytoplasm] → H+ [cytoplasm] + ADP [cytoplasm] + Phosphate [cytoplasm] + Phosphatidylethanolamine (dioctadecanoyl, n-C18:0) [periplasm]
   Genes: fig|222.468.peg.7359
   MetaNetX MNXR102450

148. Thiol:disulfide reductase (DsbC)
   Fused thiol:disulfide interchange protein (reduced) [cytoplasm] + Protein disulfide isomerase II (oxidized) [periplasm] → Fused thiol:disulfide interchange protein (oxidized) [cytoplasm] + Protein disulfide isomerase II (reduced) [periplasm]
   Genes: fig|222.468.peg.5460
   MetaNetX MNXR104764

149. Phosphatidylethanolamine transport via ABC system (n-C18:1, periplasm)
   ATP [cytoplasm] + Phosphatidylethanolamine (dioctadec-11-enoyl, n-C18:1) [cytoplasm] + H2O [cytoplasm] → H+ [cytoplasm] + ADP [cytoplasm] + Phosphate [cytoplasm] + Phosphatidylethanolamine (dioctadec-11-enoyl, n-C18:1) [periplasm]
   Genes: fig|222.468.peg.7359
   MetaNetX MNXR102459

150. Thiol:disulfide reductase (DsbG)
   Fused thiol:disulfide interchange protein (reduced) [cytoplasm] + Periplasmic disulfide isomerase/thiol-disulphide oxidase (oxidized) [periplasm] → Fused thiol:disulfide interchange protein (oxidized) [cytoplasm] + Periplasmic disulfide isomerase/thiol-disulphide oxidase (reduced) [periplasm]
   Genes: fig|222.468.peg.3724 or fig|222.468.peg.4817
   MetaNetX MNXR104765

151. 5-Dehydro-D-gluconate transport via proton symport, reversible (periplasm)
   H+ [periplasm] + 5-Dehydro-D-gluconate [periplasm] ⇌ H+ [cytoplasm] + 5-Dehydro-D-gluconate [cytoplasm]
   Genes: fig|222.468.peg.5182
   Rhea 28820, 28822; MetaNetX MNXR95066

152. D-galactonate transport via proton symport (periplasm)
   H+ [periplasm] + D-Galactonate [periplasm] → H+ [cytoplasm] + D-Galactonate [cytoplasm]
   Genes: fig|222.468.peg.4245
   Rhea 29836, 29838; MetaNetX MNXR99960

153. L-alanine transport in via sodium symport (periplasm)
   Sodium [periplasm] + L-Alanine [periplasm] → L-Alanine [cytoplasm] + Sodium [cytoplasm]
   Rhea 29286, 29283; MetaNetX MNXR95692

154. Na+/Propionate symporter (periplasm)
   Sodium [periplasm] + Propionate (n-C3:0) [periplasm] → Propionate (n-C3:0) [cytoplasm] + Sodium [cytoplasm]
   Genes: fig|222.468.peg.2064
   MetaNetX MNXR103093

155. Orotate transport via proton symport (2 H) (periplasm)
   2 H+ [periplasm] + Orotate [periplasm] → 2 H+ [cytoplasm] + Orotate [cytoplasm]
   Genes: fig|222.468.peg.3683
   Rhea 29349, 29348; MetaNetX MNXR102229

156. D-Malate transport via proton symport (2 H) (periplasm)
   2 H+ [periplasm] + D-Malate [periplasm] → 2 H+ [cytoplasm] + D-Malate [cytoplasm]
   Genes: fig|222.468.peg.7368
   Rhea 28715, 28716; MetaNetX MNXR101340

157. Fructoselysine transport via proton symport (periplasm)
   H+ [periplasm] + Fructoselysine [periplasm] → H+ [cytoplasm] + Fructoselysine [cytoplasm]
   Genes: fig|222.468.peg.651
   MetaNetX MNXR99656

158. Psicoselysine transport via proton symport (periplasm)
   H+ [periplasm] + Psicoselysine [periplasm] → H+ [cytoplasm] + Psicoselysine [cytoplasm]
   Genes: fig|222.468.peg.651
   MetaNetX MNXR103227

159. L-galactonate transport via proton symport (periplasm)
   H+ [periplasm] + L-Galactonate [periplasm] → H+ [cytoplasm] + L-Galactonate [cytoplasm]
   Genes: fig|222.468.peg.4245
   Rhea 28823, 28824; MetaNetX MNXR99958

160. Methanol reversible transport via diffusion (periplasm)
   Methanol [periplasm] ⇌ Methanol [cytoplasm]
   Genes: none (spontaneous)
   Rhea 34873, 34872; MetaNetX MNXR101464

161. Ethanol reversible transport via diffusion (periplasm)
   Ethanol [periplasm] ⇌ Ethanol [cytoplasm]
   Genes: none (spontaneous)
   Rhea 35269, 35267; MetaNetX MNXR97980

162. 2-Deoxy-D-glucose transport via PEP:Pyr PTS (periplasm)
   Phosphoenolpyruvate [cytoplasm] + 2 Deoxy D glucose [periplasm] → 2 Deoxy D glucose 6 phosphate [cytoplasm] + Pyruvate [cytoplasm]
   Genes: fig|222.468.peg.7640

163. Arbutin transport via PEP:Pyr PTS (periplasm)
   Phosphoenolpyruvate [cytoplasm] + Arbutin [periplasm] → Arbutin 6-phosphate [cytoplasm] + Pyruvate [cytoplasm]
   Genes: fig|222.468.peg.7640
   Rhea 34944, 34945; MetaNetX MNXR95932

164. Dimethyl sulfoxide transport via diffusion (periplasm)
   Dimethyl sulfoxide [periplasm] ⇌ Dimethyl sulfoxide [cytoplasm]
   Genes: none (spontaneous)
   Rhea 29700, 29701; MetaNetX MNXR97533

165. Pyridoxal import
   Pyridoxal [periplasm] → Pyridoxal [cytoplasm]
   Rhea 28462, 28465; MetaNetX MNXR103370

166. Na+/ 2,3-Dioxo-L-gulonate symport (periplasm)
   Sodium [periplasm] + 2,3-Dioxo-L-gulonate [periplasm] → 2,3-Dioxo-L-gulonate [cytoplasm] + Sodium [cytoplasm]
   Genes: fig|222.468.peg.7612 and fig|222.468.peg.7611

167. Chitobiose transport via PEP:Pyr PTS (periplasm)
   N,N'-diacetylchitobiose [periplasm] + Phosphoenolpyruvate [cytoplasm] → Diacetylchitobiose-6-phosphate [cytoplasm] + Pyruvate [cytoplasm]
   Genes: fig|222.468.peg.7640 and fig|222.468.peg.3589
   MetaNetX MNXR138170

168. F- efflux transport
   Fluoride [cytoplasm] → Fluoride [periplasm]
   Genes: fig|222.468.peg.7587

169. L-tryptophan transport out (periplasm)
   L-Tryptophan [cytoplasm] → L-Tryptophan [periplasm]
   Genes: fig|222.468.peg.7263

170. L-tyrosine transport out (periplasm)
   L-Tyrosine [cytoplasm] → L-Tyrosine [periplasm]
   Genes: fig|222.468.peg.7263

171. L-phenylalanine transport out (periplasm)
   L-Phenylalanine [cytoplasm] → L-Phenylalanine [periplasm]
   Genes: fig|222.468.peg.7263

172. Quinate transport (periplasm)
   Quinate [periplasm] ⇌ Quinate [cytoplasm]
   Rhea 35197, 35195; MetaNetX MNXR103397

173. Sn-Glycerol 2-phosphate transport via ABC system (periplasm)
   ATP [cytoplasm] + Glycerol 2-phosphate [periplasm] + H2O [cytoplasm] → H+ [cytoplasm] + ADP [cytoplasm] + Phosphate [cytoplasm] + Glycerol 2-phosphate [cytoplasm]
   Genes: fig|222.468.peg.715 and fig|222.468.peg.711 and fig|222.468.peg.713 and fig|222.468.peg.714
   Rhea 34761, 34759; MetaNetX MNXR100318

174. Cystine efflux transport
   L Cystine [cytoplasm] → L Cystine [periplasm]
   Genes: fig|222.468.peg.6810

175. Autoinducer-2 ABC transporter
   (2R,4S)-2-methyl-2,3,3,4-tetrahydroxytetrahydrofuran [periplasm] + ATP [cytoplasm] + H2O [cytoplasm] → H+ [cytoplasm] + (2R,4S)-2-methyl-2,3,3,4-tetrahydroxytetrahydrofuran [cytoplasm] + ADP [cytoplasm] + Phosphate [cytoplasm]
   Genes: fig|222.468.peg.3050

176. 4-hydroxybenzoate transport out via antiporter
   H+ [periplasm] + 4-Hydroxybenzoate [cytoplasm] → H+ [cytoplasm] + 4-Hydroxybenzoate [periplasm]
   Genes: fig|222.468.peg.1247

177. Guanosine transport out via proton antiport (periplasm)
   H+ [periplasm] + Guanosine [cytoplasm] → H+ [cytoplasm] + Guanosine [periplasm]
   Genes: fig|222.468.peg.160

178. L-isoleucine reversible transport via proton symport (periplasm)
   H+ [periplasm] + L-Isoleucine [periplasm] → H+ [cytoplasm] + L-Isoleucine [cytoplasm]
   MetaNetX MNXR100822

179. 1-O-methyl-Beta-D-glucuronate transport via proton symport (periplasm)
   H+ [periplasm] + 1-O-methyl-Beta-D-glucuronate [periplasm] → 1-O-methyl-Beta-D-glucuronate [cytoplasm] + H+ [cytoplasm]

180. Copper transport out via permease (no H+)
   Cu+ [cytoplasm] → Cu+ [periplasm]
   Genes: fig|222.468.peg.214 or fig|222.468.peg.3110 or fig|222.468.peg.5193 or fig|222.468.peg.3110 or fig|222.468.peg.2733 or fig|222.468.peg.2448 or fig|222.468.peg.2448

181. Uric acid transporter
   H+ [periplasm] + Urate [periplasm] → H+ [cytoplasm] + Urate [cytoplasm]
   Genes: fig|222.468.peg.3199 or fig|222.468.peg.4255

182. Methylpshophonic acid abc transporter
   Methylphosphonic acid [periplasm] + ATP [cytoplasm] + H2O [cytoplasm] → H+ [cytoplasm] + Methylphosphonic acid [cytoplasm] + ADP [cytoplasm] + Phosphate [cytoplasm]
   Genes: fig|222.468.peg.3313 and fig|222.468.peg.3316 and (fig|222.468.peg.3315 or fig|222.468.peg.3315)

183. L-valine reversible transport via proton symport (periplasm)
   L-Valine [periplasm] + H+ [periplasm] → H+ [cytoplasm] + L-Valine [cytoplasm]
   MetaNetX MNXR105188

184. (S)-Propane-1,2-diol facilitated transport (periplasm)
   (S)-Propane-1,2-diol [periplasm] ⇌ (S)-Propane-1,2-diol [cytoplasm]
   MetaNetX MNXR94684

185. Fumarate transport via proton symport (3 H) (periplasm)
   Fumarate [periplasm] + 3 H+ [periplasm] → 3 H+ [cytoplasm] + Fumarate [cytoplasm]
   MetaNetX MNXR99712

186. Allantoin transport in via proton symport (periplasm)
   H+ [periplasm] + Allantoin [periplasm] ⇌ H+ [cytoplasm] + Allantoin [cytoplasm]
   Genes: fig|222.468.peg.1763
   MetaNetX MNXR95770

187. 2-Acyl-sn-glycero-3-phosphatidate (n-C14:1) transporter via facilitated diffusion (periplasm)
   2-tetradec-7-enoyl-sn-glycerol 3-phosphate [periplasm] → 2-tetradec-7-enoyl-sn-glycerol 3-phosphate [cytoplasm]
   Genes: fig|222.468.peg.6693
   MetaNetX MNXR94745

188. 2-Acyl-sn-glycero-3-phosphatidate (n-C18:0) transporter via facilitated diffusion (periplasm)
   2-octadecanoyl-sn-glycerol 3-phosphate [periplasm] → 2-octadecanoyl-sn-glycerol 3-phosphate [cytoplasm]
   Genes: fig|222.468.peg.6693
   MetaNetX MNXR94748

189. 2-Acyl-sn-glycero-3-phosphatidate (n-C16:0) transporter via facilitated diffusion (periplasm)
   2-hexadecanoyl-sn-glycerol 3-phosphate [periplasm] → 2-hexadecanoyl-sn-glycerol 3-phosphate [cytoplasm]
   Genes: fig|222.468.peg.6693
   MetaNetX MNXR94746

190. 2-Acyl-sn-glycero-3-phosphatidate (n-C14:0) transporter via facilitated diffusion (periplasm)
   2-tetradecanoyl-sn-glycerol 3-phosphate [periplasm] → 2-tetradecanoyl-sn-glycerol 3-phosphate [cytoplasm]
   Genes: fig|222.468.peg.6693
   MetaNetX MNXR94744

191. 2-Acyl-sn-glycero-3-phosphoethanolamine (n-C18:1) transporter via facilitated diffusion (periplasm)
   2-Acyl-sn-glycero-3-phosphoethanolamine (n-C18:1) [periplasm] → 2-Acyl-sn-glycero-3-phosphoethanolamine (n-C18:1) [cytoplasm]
   Genes: fig|222.468.peg.6693
   MetaNetX MNXR94756

192. 2-Acyl-sn-glycero-3-phosphoglycerol (n-C12:0) transporter via facilitated diffusion (periplasm)
   2-Acyl-sn-glycero-3-phosphoglycerol (n-C12:0) [periplasm] → 2-Acyl-sn-glycero-3-phosphoglycerol (n-C12:0) [cytoplasm]
   Genes: fig|222.468.peg.6693
   MetaNetX MNXR94764

193. 2-Acyl-sn-glycero-3-phosphatidate (n-C18:1) transporter via facilitated diffusion (periplasm)
   2-octadec-11-enoyl-sn-glycerol 3-phosphate [periplasm] → 2-octadec-11-enoyl-sn-glycerol 3-phosphate [cytoplasm]
   Genes: fig|222.468.peg.6693
   MetaNetX MNXR94749

194. 2-Acyl-sn-glycero-3-phosphatidate (n-C16:1) transporter via facilitated diffusion (periplasm)
   2-hexadec-9-enoyl-sn-glycerol 3-phosphate [periplasm] → 2-hexadec-9-enoyl-sn-glycerol 3-phosphate [cytoplasm]
   Genes: fig|222.468.peg.6693
   MetaNetX MNXR94747

195. 2-Acyl-sn-glycero-3-phosphoethanolamine (n-C16:1) transporter via facilitated diffusion (periplasm)
   2-Acyl-sn-glycero-3-phosphoethanolamine (n-C16:1) [periplasm] → 2-Acyl-sn-glycero-3-phosphoethanolamine (n-C16:1) [cytoplasm]
   Genes: fig|222.468.peg.6693
   MetaNetX MNXR94754

196. 2-Acyl-sn-glycero-3-phosphoethanolamine (n-C14:1) transporter via facilitated diffusion (periplasm)
   2-Acyl-sn-glycero-3-phosphoethanolamine (n-C14:1) [periplasm] → 2-Acyl-sn-glycero-3-phosphoethanolamine (n-C14:1) [cytoplasm]
   Genes: fig|222.468.peg.6693
   MetaNetX MNXR94752

197. 2-Acyl-sn-glycero-3-phosphoethanolamine (n-C18:0) transporter via facilitated diffusion (periplasm)
   2-Acyl-sn-glycero-3-phosphoethanolamine (n-C18:0) [periplasm] → 2-Acyl-sn-glycero-3-phosphoethanolamine (n-C18:0) [cytoplasm]
   Genes: fig|222.468.peg.6693
   MetaNetX MNXR94755

198. 2-Acyl-sn-glycero-3-phosphoethanolamine (n-C16:0) transporter via facilitated diffusion (periplasm)
   2-Acyl-sn-glycero-3-phosphoethanolamine (n-C16:0) [periplasm] → 2-Acyl-sn-glycero-3-phosphoethanolamine (n-C16:0) [cytoplasm]
   Genes: fig|222.468.peg.6693
   MetaNetX MNXR94753

199. 2-Acyl-sn-glycero-3-phosphoethanolamine (n-C14:0) transporter via facilitated diffusion (periplasm)
   2-Acyl-sn-glycero-3-phosphoethanolamine (n-C14:0) [periplasm] → 2-Acyl-sn-glycero-3-phosphoethanolamine (n-C14:0) [cytoplasm]
   Genes: fig|222.468.peg.6693
   MetaNetX MNXR94751

200. 2-Acyl-sn-glycero-3-phosphoglycerol (n-C16:0) transporter via facilitated diffusion (periplasm)
   2-Acyl-sn-glycero-3-phosphoglycerol (n-C16:0) [periplasm] → 2-Acyl-sn-glycero-3-phosphoglycerol (n-C16:0) [cytoplasm]
   Genes: fig|222.468.peg.6693
   MetaNetX MNXR94767

201. 2-Acyl-sn-glycero-3-phosphoglycerol (n-C14:0) transporter via facilitated diffusion (periplasm)
   2-Acyl-sn-glycero-3-phosphoglycerol (n-C14:0) [periplasm] → 2-Acyl-sn-glycero-3-phosphoglycerol (n-C14:0) [cytoplasm]
   Genes: fig|222.468.peg.6693
   MetaNetX MNXR94765

202. 2-Acyl-sn-glycero-3-phosphoglycerol (n-C18:1) transporter via facilitated diffusion (periplasm)
   2-Acyl-sn-glycero-3-phosphoglycerol (n-C18:1) [periplasm] → 2-Acyl-sn-glycero-3-phosphoglycerol (n-C18:1) [cytoplasm]
   Genes: fig|222.468.peg.6693
   MetaNetX MNXR94770

203. 2-Acyl-sn-glycero-3-phosphoglycerol (n-C16:1) transporter via facilitated diffusion (periplasm)
   2-Acyl-sn-glycero-3-phosphoglycerol (n-C16:1) [periplasm] → 2-Acyl-sn-glycero-3-phosphoglycerol (n-C16:1) [cytoplasm]
   Genes: fig|222.468.peg.6693
   MetaNetX MNXR94768

204. 2-Acyl-sn-glycero-3-phosphoglycerol (n-C14:1) transporter via facilitated diffusion (periplasm)
   2-Acyl-sn-glycero-3-phosphoglycerol (n-C14:1) [periplasm] → 2-Acyl-sn-glycero-3-phosphoglycerol (n-C14:1) [cytoplasm]
   Genes: fig|222.468.peg.6693
   MetaNetX MNXR94766

205. 2-Acyl-sn-glycero-3-phosphoglycerol (n-C18:0) transporter via facilitated diffusion (periplasm)
   2-Acyl-sn-glycero-3-phosphoglycerol (n-C18:0) [periplasm] → 2-Acyl-sn-glycero-3-phosphoglycerol (n-C18:0) [cytoplasm]
   Genes: fig|222.468.peg.6693
   MetaNetX MNXR94769

206. 2-Acyl-sn-glycero-3-phosphatidate (n-C12:0) transporter via facilitated diffusion (periplasm)
   2-dodecanoyl-sn-glycerol 3-phosphate [periplasm] → 2-dodecanoyl-sn-glycerol 3-phosphate [cytoplasm]
   Genes: fig|222.468.peg.6693
   MetaNetX MNXR94743

207. 2-Acyl-sn-glycero-3-phosphoethanolamine (n-C12:0) transporter via facilitated diffusion (periplasm)
   2-Acyl-sn-glycero-3-phosphoethanolamine (n-C12:0) [periplasm] → 2-Acyl-sn-glycero-3-phosphoethanolamine (n-C12:0) [cytoplasm]
   Genes: fig|222.468.peg.6693
   MetaNetX MNXR94750

208. Manganese (Mn+2) transport in via proton symport (periplasm)
   H+ [periplasm] + Manganese [periplasm] → H+ [cytoplasm] + Manganese [cytoplasm]
   Genes: fig|222.468.peg.2052
   Rhea 29007, 29010; MetaNetX MNXR101681

209. 3-(3-hydroxyphenyl)propionate transport via proton symport, reversible (periplasm)
   H+ [periplasm] + 3-(3-hydroxy-phenyl)propionate [periplasm] ⇌ H+ [cytoplasm] + 3-(3-hydroxy-phenyl)propionate [cytoplasm]
   Genes: fig|222.468.peg.3179
   Rhea 28910, 28907; MetaNetX MNXR100696

210. 3-phenylpropionate transport via proton symport, reversible (periplasm)
   Phenylpropanoate [periplasm] + H+ [periplasm] ⇌ H+ [cytoplasm] + Phenylpropanoate [cytoplasm]
   Genes: fig|222.468.peg.1186
   MetaNetX MNXR103135

211. 3-hydroxycinnamic acid transport via proton symport, reversible (periplasm)
   H+ [periplasm] + 3-hydroxycinnamic acid [periplasm] ⇌ H+ [cytoplasm] + 3-hydroxycinnamic acid [cytoplasm]
   Genes: fig|222.468.peg.3179
   MetaNetX MNXR100570

212. Ethanesulfonate transport via ABC system (periplasm)
   ATP [cytoplasm] + H2O [cytoplasm] + Ethanesulfonate [periplasm] → H+ [cytoplasm] + ADP [cytoplasm] + Phosphate [cytoplasm] + Ethanesulfonate [cytoplasm]
   Genes: fig|222.468.peg.5409 and fig|222.468.peg.5402 and fig|222.468.peg.5400
   MetaNetX MNXR97977

213. Cyanate transport via proton symport (periplasm)
   H+ [periplasm] + Cyanate [periplasm] → H+ [cytoplasm] + Cyanate [cytoplasm]
   Genes: fig|222.468.peg.3596
   Rhea 29233, 29232; MetaNetX MNXR96962

214. Thiamine transport via ABC system (periplasm)
   ATP [cytoplasm] + H2O [cytoplasm] + Thiamin [periplasm] → H+ [cytoplasm] + ADP [cytoplasm] + Phosphate [cytoplasm] + Thiamin [cytoplasm]
   Genes: fig|222.468.peg.5004
   MetaNetX MNXR138862

215. Xanthosine transport via proton symport (periplasm)
   H+ [periplasm] + Xanthosine [periplasm] ⇌ H+ [cytoplasm] + Xanthosine [cytoplasm]
   Genes: fig|222.468.peg.5029
   Rhea 28940, 28942; MetaNetX MNXR105246

216. Transport of poly-?-1,6-N-acetyl-D-glucosamine (poly-?-1,6-N-acetyl-D-glucosamine synthase)
   Poly-?-1,6-N-acetyl-D-glucosamine [cytoplasm] → Poly-?-1,6-N-acetyl-D-glucosamine [periplasm]
   Genes: fig|222.468.peg.7701

217. D-alanyl-D-alanine (DalaDala) transport via ABC system (periplasm)
   D-Alanyl-D-alanine [periplasm] + ATP [cytoplasm] + H2O [cytoplasm] → H+ [cytoplasm] + ADP [cytoplasm] + Phosphate [cytoplasm] + D-Alanyl-D-alanine [cytoplasm]
   MetaNetX MNXR95677

218. D-alanine transport in via proton symport (periplasm)
   H+ [periplasm] + D-Alanine [periplasm] → H+ [cytoplasm] + D-Alanine [cytoplasm]
   Rhea 28903, 28904; MetaNetX MNXR97135

219. L-threonine transport via ABC system (periplasm)
   ATP [cytoplasm] + L-Threonine [periplasm] + H2O [cytoplasm] → L-Threonine [cytoplasm] + H+ [cytoplasm] + ADP [cytoplasm] + Phosphate [cytoplasm]
   Genes: (fig|222.468.peg.7184 or fig|222.468.peg.725 or fig|222.468.peg.724 or fig|222.468.peg.610 or fig|222.468.peg.2060 or fig|222.468.peg.4339 or fig|222.468.peg.4383) and (fig|222.468.peg.723 or fig|222.468.peg.609 or fig|222.468.peg.2061 or fig|222.468.peg.3072 or fig|222.468.peg.4338 or fig|222.468.peg.4382) and (fig|222.468.peg.722 or fig|222.468.peg.2062 or fig|222.468.peg.4337) and (fig|222.468.peg.719 or fig|222.468.peg.2062 or fig|222.468.peg.4336) and (fig|222.468.peg.718 or fig|222.468.peg.703)
   MetaNetX MNXR104849

220. L-threonine efflux transport via proton antiport (periplasm)
   L-Threonine [cytoplasm] + H+ [periplasm] → H+ [cytoplasm] + L-Threonine [periplasm]
   Genes: fig|222.468.peg.4417
   Rhea 28997, 28998; MetaNetX MNXR104851

221. L-threonine  via sodium symport (periplasm)
   Sodium [periplasm] + L-Threonine [periplasm] → L-Threonine [cytoplasm] + Sodium [cytoplasm]
   Genes: fig|222.468.peg.884
   MetaNetX MNXR104842

222. L-threonine reversible transport via proton symport (periplasm)
   H+ [periplasm] + L-Threonine [periplasm] → L-Threonine [cytoplasm] + H+ [cytoplasm]
   Genes: fig|222.468.peg.171 or fig|222.468.peg.377
   Rhea 28886, 28885; MetaNetX MNXR104850

223. L-arginine transport via ABC system (periplasm), EC 3.6.3.21
   ATP [cytoplasm] + H2O [cytoplasm] + L-Arginine [periplasm] → H+ [cytoplasm] + L-Arginine [cytoplasm] + ADP [cytoplasm] + Phosphate [cytoplasm]
   Genes: (fig|222.468.peg.435 and fig|222.468.peg.3516 and fig|222.468.peg.3515) or (fig|222.468.peg.2044 and fig|222.468.peg.3516 and fig|222.468.peg.1029 and fig|222.468.peg.435 and fig|222.468.peg.1028)
   Rhea 29880, 29882; MetaNetX MNXR95952

224. Arginine/agmatine antiport (periplasm)
   Agmatine [cytoplasm] + L-Arginine [periplasm] ⇌ L-Arginine [cytoplasm] + Agmatine [periplasm]
   Genes: fig|222.468.peg.6205
   Rhea 29654, 29653; MetaNetX MNXR95938

225. L-arginine transport out via proton antiport (cytoplasm to periplasm)
   L-Arginine [cytoplasm] + H+ [periplasm] → H+ [cytoplasm] + L-Arginine [periplasm]
   Genes: fig|222.468.peg.3155 or fig|222.468.peg.4580
   MetaNetX MNXR95954

226. Choline transport via ABC system (periplasm)
   ATP [cytoplasm] + Choline [periplasm] + H2O [cytoplasm] → H+ [cytoplasm] + Choline [cytoplasm] + ADP [cytoplasm] + Phosphate [cytoplasm]
   Genes: fig|222.468.peg.3062 and fig|222.468.peg.3060 and fig|222.468.peg.3058
   Rhea 38715, 38718; MetaNetX MNXR96691

227. Choline transport via proton antiport (periplasm)
   H+ [periplasm] + Choline [cytoplasm] → H+ [cytoplasm] + Choline [periplasm]
   Genes: fig|222.468.peg.6423

228. Choline transport via proton symport (periplasm)
   H+ [periplasm] + Choline [periplasm] → H+ [cytoplasm] + Choline [cytoplasm]
   Genes: fig|222.468.peg.6626
   Rhea 28843, 28845; MetaNetX MNXR96692

229. L-cysteine uptake via ABC system (periplasm), EC 3.6.3.21
   ATP [cytoplasm] + L-Cysteine [periplasm] + H2O [cytoplasm] → H+ [cytoplasm] + ADP [cytoplasm] + Phosphate [cytoplasm] + L-Cysteine [cytoplasm]
   Genes: fig|222.468.peg.7443 and fig|222.468.peg.3515 and fig|222.468.peg.3516
   Rhea 32798, 32796; MetaNetX MNXR97025

230. L-cysteine export via ABC system (cytoplasm to periplasm), EC 3.6.3.21
   L-Cysteine [cytoplasm] + ATP [cytoplasm] + H2O [cytoplasm] → H+ [cytoplasm] + ADP [cytoplasm] + Phosphate [cytoplasm] + L-Cysteine [periplasm]
   Genes: fig|222.468.peg.152 and fig|222.468.peg.4521
   Rhea 32796, 32797; MetaNetX MNXR97026

231. L-cysteine export via facilitated transport
   L-Cysteine [cytoplasm] → L-Cysteine [periplasm]
   Genes: fig|222.468.peg.4975 or fig|222.468.peg.4580 or fig|222.468.peg.5087 or fig|222.468.peg.5127 or fig|222.468.peg.5162 or fig|222.468.peg.5985 or fig|222.468.peg.2287 or fig|222.468.peg.2824 or fig|222.468.peg.4414 or fig|222.468.peg.4485 or fig|222.468.peg.4485
   Rhea 29655, 29656; MetaNetX MNXR97029

232. Formate transport via diffusion (cytoplasm to periplasm)
   Formate [cytoplasm] → Formate [periplasm]
   Rhea 29681, 29680; MetaNetX MNXR99620

233. Formate transport via proton symport (uptake only, periplasm)
   H+ [periplasm] + Formate [periplasm] → H+ [cytoplasm] + Formate [cytoplasm]
   Genes: fig|222.468.peg.3433
   MetaNetX MNXR99621

234. L-leucine transport via ABC system (periplasm)
   ATP [cytoplasm] + H2O [cytoplasm] + L-Leucine [periplasm] → H+ [cytoplasm] + ADP [cytoplasm] + Phosphate [cytoplasm] + L-Leucine [cytoplasm]
   Genes: (fig|222.468.peg.7184 or fig|222.468.peg.725 or fig|222.468.peg.724 or fig|222.468.peg.610 or fig|222.468.peg.2060 or fig|222.468.peg.4339 or fig|222.468.peg.4383) and (fig|222.468.peg.723 or fig|222.468.peg.609 or fig|222.468.peg.2061 or fig|222.468.peg.3072 or fig|222.468.peg.4338 or fig|222.468.peg.4382) and (fig|222.468.peg.722 or fig|222.468.peg.2062 or fig|222.468.peg.4337) and (fig|222.468.peg.719 or fig|222.468.peg.2062 or fig|222.468.peg.4336) and (fig|222.468.peg.718 or fig|222.468.peg.703)
   Rhea 29810, 29808; MetaNetX MNXR101054

235. L-leucine transport out via proton antiport (periplasm)
   H+ [periplasm] + L-Leucine [cytoplasm] → H+ [cytoplasm] + L-Leucine [periplasm]
   Genes: fig|222.468.peg.2824

236. L-methionine transport via ABC system (periplasm)
   ATP [cytoplasm] + L-Methionine [periplasm] + H2O [cytoplasm] → H+ [cytoplasm] + ADP [cytoplasm] + L-Methionine [cytoplasm] + Phosphate [cytoplasm]
   Genes: ((fig|222.468.peg.5397 or fig|222.468.peg.5407 or fig|222.468.peg.6093 or fig|222.468.peg.743 or fig|222.468.peg.2252 or fig|222.468.peg.4405 or fig|222.468.peg.4554) and (fig|222.468.peg.5405 or fig|222.468.peg.6091)) or fig|222.468.peg.5406 or fig|222.468.peg.6092 or fig|222.468.peg.2250
   Rhea 29780, 29779; MetaNetX MNXR101489

237. L-methionine tranport out via proton antiport (periplasm)
   H+ [periplasm] + L-Methionine [cytoplasm] → H+ [cytoplasm] + L-Methionine [periplasm]
   Genes: fig|222.468.peg.2824

238. L-serine via sodium symport (periplasm)
   Sodium [periplasm] + L-Serine [periplasm] → L-Serine [cytoplasm] + Sodium [cytoplasm]
   Rhea 29576, 29577; MetaNetX MNXR104346

239. L-serine export via facilitated transport
   L-Serine [cytoplasm] → L-Serine [periplasm]
   Genes: fig|222.468.peg.4975

240. L-serine reversible transport via proton symport (periplasm)
   H+ [periplasm] + L-Serine [periplasm] → H+ [cytoplasm] + L-Serine [cytoplasm]
   Rhea 28888, 28887; MetaNetX MNXR104352

241. Glycine betaine transport via ABC system (periplasm)
   ATP [cytoplasm] + H2O [cytoplasm] + Glycine betaine [periplasm] → H+ [cytoplasm] + Glycine betaine [cytoplasm] + ADP [cytoplasm] + Phosphate [cytoplasm]
   Genes: fig|222.468.peg.3060
   Rhea 32784, 32785; MetaNetX MNXR100314

242. Glycine betaine transport via proton antiport (periplasm)
   Glycine betaine [cytoplasm] + H+ [periplasm] → H+ [cytoplasm] + Glycine betaine [periplasm]
   Genes: fig|222.468.peg.3060

243. Glycine betaine transport via proton symport (periplasm)
   H+ [periplasm] + Glycine betaine [periplasm] → H+ [cytoplasm] + Glycine betaine [cytoplasm]
   Genes: fig|222.468.peg.6626
   MetaNetX MNXR100315

244. L-lysine transport via ABC system (periplasm), EC 3.6.3.21
   ATP [cytoplasm] + H2O [cytoplasm] + L-Lysine [periplasm] → H+ [cytoplasm] + ADP [cytoplasm] + Phosphate [cytoplasm] + L-Lysine [cytoplasm]
   Genes: fig|222.468.peg.2044 and fig|222.468.peg.3516 and fig|222.468.peg.3515
   Rhea 29887, 29888; MetaNetX MNXR101265

245. L-lysine transport out via proton antiport (cytoplasm to periplasm)
   H+ [periplasm] + L-Lysine [cytoplasm] → H+ [cytoplasm] + L-Lysine [periplasm]
   Genes: fig|222.468.peg.3155 or fig|222.468.peg.4580 or fig|222.468.peg.5087 or fig|222.468.peg.5127 or fig|222.468.peg.5162 or fig|222.468.peg.5985 or fig|222.468.peg.2287 or fig|222.468.peg.2824 or fig|222.468.peg.4414 or fig|222.468.peg.4485 or fig|222.468.peg.4485
   MetaNetX MNXR101267

246. L-lysine transport in via proton symport (periplasm)
   H+ [periplasm] + L-Lysine [periplasm] → H+ [cytoplasm] + L-Lysine [cytoplasm]
   Genes: fig|222.468.peg.651 or fig|222.468.peg.1260
   Rhea 28913, 28914; MetaNetX MNXR101266

247. Spermidine transport via ABC system (periplasm), EC 3.6.3.31
   ATP [cytoplasm] + Spermidine [periplasm] + H2O [cytoplasm] → H+ [cytoplasm] + ADP [cytoplasm] + Phosphate [cytoplasm] + Spermidine [cytoplasm]
   Genes: (fig|222.468.peg.7317 and fig|222.468.peg.7321 and fig|222.468.peg.3122 and fig|222.468.peg.7320) or fig|222.468.peg.3125
   Rhea 30000, 29999; MetaNetX MNXR104494

248. Spermidine transport out via proton antiport (periplasm)
   H+ [periplasm] + Spermidine [cytoplasm] → H+ [cytoplasm] + Spermidine [periplasm]
   Genes: fig|222.468.peg.6423
   Rhea 28737, 28738; MetaNetX MNXR104497

249. Uracil transport in via proton symport (periplasm)
   H+ [periplasm] + Uracil [periplasm] → H+ [cytoplasm] + Uracil [cytoplasm]
   Genes: fig|222.468.peg.3199 or fig|222.468.peg.3199
   Rhea 29242, 29239; MetaNetX MNXR105148

250. Uracil export via facillitated diffusion (periplasm)
   Uracil [cytoplasm] → Uracil [periplasm]

251. Reduced glutathione via ABC system (periplasm)
   ATP [cytoplasm] + H2O [cytoplasm] + Reduced glutathione [periplasm] → H+ [cytoplasm] + Reduced glutathione [cytoplasm] + ADP [cytoplasm] + Phosphate [cytoplasm]
   Genes: fig|222.468.peg.6832 and fig|222.468.peg.6831 and (fig|222.468.peg.6827 or fig|222.468.peg.6828 or fig|222.468.peg.6828 or fig|222.468.peg.246) and fig|222.468.peg.6830
   Rhea 29788, 29787; MetaNetX MNXR100448

252. Glutathione export via ABC system (cytoplasm to periplasm)
   Reduced glutathione [cytoplasm] + ATP [cytoplasm] + H2O [cytoplasm] → H+ [cytoplasm] + ADP [cytoplasm] + Phosphate [cytoplasm] + Reduced glutathione [periplasm]
   Genes: fig|222.468.peg.4518 and (fig|222.468.peg.4521 or fig|222.468.peg.4522)
   Rhea 29788, 29791; MetaNetX MNXR100447

253. Glycine transport in via proton symport (periplasm)
   H+ [periplasm] + Glycine [periplasm] → H+ [cytoplasm] + Glycine [cytoplasm]
   Genes: fig|222.468.peg.6626
   Rhea 28901, 28902; MetaNetX MNXR100368

254. Glycine transport via facillitated diffusion
   Glycine [cytoplasm] ⇌ Glycine [periplasm]
   Genes: fig|222.468.peg.1998

255. Inosine transport out via proton antiport (perisplasm)
   H+ [periplasm] + Inosine [cytoplasm] → H+ [cytoplasm] + Inosine [periplasm]
   Genes: fig|222.468.peg.160

256. Inosine transport in via proton symport (periplasm)
   H+ [periplasm] + Inosine [periplasm] → H+ [cytoplasm] + Inosine [cytoplasm]
   Genes: fig|222.468.peg.5028 and fig|222.468.peg.5031
   Rhea 29965, 29964; MetaNetX MNXR100850